Organism: Shewanella denitrificans (strain OS217 / ATCC BAA-1090 / DSM 15013)
Category: Metabolite Pathway / Metabolic
Propagated by homology from SMP0631201

Summary:
Phospholipids are membrane components in E. coli. The major phospholipids of E. coli are phosphatidylethanolamine, phosphatidylglycerol, and cardiolipin. All phospholipids contain sn-glycerol-3-phosphate esterified with fatty acids at the sn-1 and sn-2 positions. The reaction starts from a glycerone phosphate (dihydroxyacetone phosphate) produced in glycolysis. The glycerone phosphate is transformed into an sn-glycerol 3-phosphate (glycerol 3 phosphate) by NADPH-driven glycerol-3-phosphate dehydrogenase. sn-Glycerol 3-phosphate is transformed to a 1-acyl-sn-glycerol 3-phosphate (lysophosphatidic acid). This can be achieved by an sn-glycerol-3-phosphate acyltransferase that interacts either with a long-chain acyl-CoA or with an acyl-[acp]. The 1-acyl-sn-glycerol 3-phosphate is transformed into a 1,2-diacyl-sn-glycerol 3-phosphate (phosphatidic acid) through a 1-acylglycerol-3-phosphate O-acyltransferase. This compound is then converted into a CPD-diacylglycerol through a CTP phosphatidate cytididyltransferase. CPD-diacylglycerol can be transformed either into an L-1-phosphatidylserine or an L-1-phosphatidylglycerol-phosphate through a phosphatidylserine synthase or a phosphatidylglycerophosphate synthase, respectively. The L-1-phosphatidylserine transforms into L-1-phosphatidylethanolamine through a phosphatidylserine decarboxylase. On the other hand, L-1-phosphatidylglycerol-phosphate gets transformed into an L-1-phosphatidyl-glycerol through a phosphatidylglycerophosphatase. These 2 products combine to produce a cardiolipin and an ethanolamine. The L-1 phosphatidyl-glycerol can also interact with cardiolipin synthase resulting in a glycerol and a cardiolipin.

Pathway: Cardiolipin Biosynthesis CL(14:0/10:0(3-OH)/14:0/10:0(3-OH)) (SMP0676742)